One subsystem of 2702.461 (emmamglass/bacterialvaginosis_interactions), a genome-scale metabolic model of Gardnerella vaginalis: 10 reactions and 6 genes.
The model file names no subsystems; reactions are grouped by the subsystem or pathway that their identifiers have in BiGG, VMH, KEGG or MetaCyc, so a group may be only a fragment of its pathway.
The model names genes by KEGG entries, such as gva:HMPREF0424_1194. These are probably homologs, not this organism's own genes.

1. CoA:apo-[acyl-carrier-protein] pantetheinephosphotransferase, EC 2.7.8.-, 2.7.8.7
   apo-ACP + CoA ⇌ Adenosine 3-5-bisphosphate + ACP  (cytosol)
   Genes: gva:HMPREF0424_1194

2. Acetolactate Synthase, EC 2.2.1.6
   2 Pyruvate + H+ → ALCTT + CO2  (cytosol)
   Genes: gva:HMPREF0424_1043

3. ATP:pantothenate 4'-phosphotransferase, EC 2.7.1.33, 2.7.1.34
   Pantetheine + ATP ⇌ Phosphopantetheine + ADP + H+  (cytosol)
   Genes: gva:HMPREF0424_1063

4. Pantetheine-Phosphate Adenylyltransferase, EC 2.7.7.3
   Phosphopantetheine + ATP → Dephospho-CoA + PPi  (cytosol)
   Genes: gva:HMPREF0424_0332

5. Dephospho-Coa Kinase, EC 2.7.1.24
   ATP + Dephospho-CoA → ADP + CoA + H+  (cytosol)
   Genes: gva:HMPREF0424_0605

6. ATP:pantothenate 4'-phosphotransferase, EC 2.7.1.33
   N-Pantothenoylcysteine + ATP ⇌ (R)-4'-Phosphopantothenoyl-L-cysteine + ADP + H+  (cytosol)
   Genes: gva:HMPREF0424_1063

7. (R)-pantetheine amidohydrolase, EC 3.5.1.92
   H2O + Pantetheine ⇌ PAN + Cysteamine  (cytosol)

8. ATP:pantothenate 4'-phosphotransferase, EC 2.7.1.33
   PAN + ATP ⇌ 4-phosphopantothenate + ADP + H+  (cytosol)
   Genes: gva:HMPREF0424_1063

9. Pantothenate amidohydrolase, EC 3.5.1.22
   H2O + PAN ⇌ beta-Alanine + Pantoate  (cytosol)

10. (R)-Pantoate:NADP+ 2-oxidoreductase, EC 1.1.1.169
   Pantoate + NADP ⇌ 2-Dehydropantoate + NADPH + H+  (cytosol)
   Genes: gva:HMPREF0424_1333

Subsystem: Pantothenate and CoA biosynthesis